Chloroalkane and chloroalkene degradation in Enterococcus faecalis
Subsystem of 657310.3 (emmamglass/PATHGENN), a genome-scale metabolic model of Enterococcus faecalis. It holds 7 reactions and 6 genes.
The model file names no subsystems; reactions are grouped by the subsystem or pathway that their identifiers have in BiGG, VMH, KEGG or MetaCyc, so a group may be only a fragment of its pathway.
The model names genes by KEGG entries, such as dia:Dtpsy_1592. These are probably homologs, not this organism's own genes.

reaction | equation | compartment | EC | gene rule | PMID
rxn03669_c: cis-1,3-Dichloropropene chlorohydrolase | cis-1,3-Dichloropropene + H2O ⇌ cis-3-Chloro-2-propene-1-ol + H+ + Cl- | cytosol | 3.8.1.5 | dia:Dtpsy_1592 | -
rxn03596_c: 1,2-Dichloroethane halidohydrolase | Dutch liquid + H2O ⇌ 2-Chloroethanol + H+ + Cl- | cytosol | 3.8.1.5 | dia:Dtpsy_1592 | -
rxn03668_c: trans-1,3-Dichloropropene chlorohydrolase | trans-1,3-Dichloropropene + H2O ⇌ trans-3-Chloro-2-propene-1-ol + H+ + Cl- | cytosol | 3.8.1.5 | dia:Dtpsy_1592 | -
rxn14089_c: cis-3-Chloro-2-propene-1-ol:NAD+ oxidoreductase | NAD + cis-3-Chloro-2-propene-1-ol ⇌ NADH + H+ + cis-3-Chloroallyl aldehyde | cytosol | 1.1.1.1 | ene:ENT_01630 or btk:BT9727_3273 or efl:EF62_1273 | -
rxn06890_c: rxn06890 | cis-3-Chloroallyl aldehyde + H2O → cis-3-Chloroacrylic acid + 3 H+ | cytosol | 1.2.1.3 | ene:ENT_03190 | -
rxn03598_c: Chloroacetaldehyde:NAD+ oxidoreductase | 2-Chloroethanal + H2O + NAD ⇌ Chloroacetic acid + NADH + 2 H+ | cytosol | 1.2.1.-, 1.2.1.3 | ene:ENT_03190 | -
rxn06926_c: Reduced Ferredoxin:Acetylene Oxidoreductase (Atp-Hydrolysing) | Ethyne + H2O + ATP + H+ + Reducedferredoxin ⇌ Ethylene + ADP + Phosphate + Oxidizedferredoxin | cytosol | 1.18.6.1 | mig:Metig_1419 | -